One subsystem of bin.1.orig (franciscozorrilla/metaGEM), a genome-scale metabolic model of an organism or community that the file does not name: 55 reactions and 17 genes.
The model file names no subsystems; reactions are grouped by the subsystem or pathway that their identifiers have in BiGG, VMH, KEGG or MetaCyc, so a group may be only a fragment of its pathway.

- Acyl carrier protein + ATP + Tetradecanoate (n-C14:0) => AMP + Myristoyl-ACP (n-C14:0ACP) + Diphosphate in the cytosol. Acyl-[acyl-carrier-protein] synthetase (n-C14:0) (EC 6.2.1.20), no gene assigned.
- Acyl carrier protein + ATP + Octadecenoate (n-C18:1) => AMP + Cis-octadec-11-enoyl-[acyl-carrier protein] (n-C18:1) + Diphosphate in the cytosol. Acyl-[acyl-carrier-protein] synthetase  (n-C18:1), no gene assigned.
- Acyl carrier protein + ATP + Octadecanoate (n-C18:0) => AMP + Octadecanoyl-ACP (n-C18:0ACP) + Diphosphate in the cytosol. Acyl-[acyl-carrier-protein] synthetase  (n-C18:0) (EC 6.2.1.20), no gene assigned.
- Acyl carrier protein + ATP + Dodecanoate (n-C12:0) => AMP + Dodecanoyl-ACP (n-C12:0ACP) + Diphosphate in the cytosol. Acyl-[acyl-carrier-protein] synthetase  (n-C12:0) (EC 6.2.1.), no gene assigned.
- 2 D-Alanine + ATP <=> ADP + D-Alanyl-D-alanine + H+ + Phosphate in the cytosol. D-alanine-D-alanine ligase (reversible) (EC 6.3.2.4), encoded by NODE_436_length_6624_cov_2_550312 or NODE_6362_length_1222_cov_2_164524.
- D-Alanyl-D-alanine + ATP + UDP-N-acetylmuramoyl-L-alanyl-D-gamma-glutamyl-meso-2,6-diaminopimelate => ADP + H+ + Phosphate + UDP-N-acetylmuramoyl-L-alanyl-D-glutamyl-meso-2,6-diaminopimeloyl-D-alanyl-D-alanine in the cytosol. UDP-N-acetylmuramoyl-L-alanyl-D-glutamyl-meso-2,6-diaminopimeloyl-D-alanyl-D-alanine synthetase (EC 6.3.2.10), encoded by NODE_5849_length_1279_cov_2_025327.
- Undecaprenyl phosphate + UDP-N-acetylmuramoyl-L-alanyl-D-glutamyl-meso-2,6-diaminopimeloyl-D-alanyl-D-alanine => Undecaprenyl-diphospho-N-acetylmuramoyl-L-alanyl-D-glutamyl-meso-2,6-diaminopimeloyl-D-alanyl-D-alanine + UMP in the cytosol. Phospho-N-acetylmuramoyl-pentapeptide-transferase (meso-2,6-diaminopimelate) (EC 2.7.8.13), encoded by NODE_4139_length_1543_cov_2_718414 or NODE_5314_length_1345_cov_1_529457.
- UDP-N-acetyl-D-glucosamine + Undecaprenyl-diphospho-N-acetylmuramoyl-L-alanyl-D-glutamyl-meso-2,6-diaminopimeloyl-D-alanyl-D-alanine => H+ + Undecaprenyl-diphospho-N-acetylmuramoyl-(N-acetylglucosamine)-L-ala-D-glu-meso-2,6-diaminopimeloyl-D-ala-D-ala + UDP in the cytosol. UDP-N-acetylglucosamine-N-acetylmuramyl-(pentapeptide)pyrophosphoryl-undecaprenol N-acetylglucosamine transferase (EC 2.4.1.227), encoded by NODE_8656_length_1039_cov_2_692073.
- H2O + Palmitoyl-CoA (n-C16:0CoA) => CoA + H+ + Hexadecanoate (n-C16:0) in the cytosol. Fatty-acid-CoA thioesterase (hexadecanoate) (EC 3.1.2.22), no gene assigned.
- Acyl carrier protein + ATP + Hexadecanoate (n-C16:0) => AMP + Palmitoyl-ACP (n-C16:0ACP) + Diphosphate in the cytosol. Acyl-[acyl-carrier-protein] synthetase  (n-C16:0) (EC 6.2.1.20), no gene assigned.
- H2O + Hexadecenoyl-CoA (n-C16:1CoA) => CoA + H+ + Hexadecenoate (n-C16:1) in the cytosol. Fatty-acid-CoA thioesterase (hexadecenoate), no gene assigned.
- H2O + Hexanoyl-CoA (n-C6:0CoA) => CoA + H+ + Hexanoate (n-C6:0) in the cytosol. Fatty-acid-CoA thioesterase (hexanoate), no gene assigned.
- H2O + Octanoyl-CoA (n-C8:0CoA) => CoA + H+ + Octanoate (n-C8:0) in the cytosol. Fatty-acid-CoA thioesterase (octanoate), no gene assigned.
- ATP [cytosol] + CoA [cytosol] + Decanoate (n-C10:0) [periplasm] + H+ [periplasm] => AMP [cytosol] + Decanoyl-CoA (n-C10:0CoA) [cytosol] + H+ [cytosol] + Diphosphate [cytosol]. Fatty-acid-CoA ligase (decanoate transport via vectoral Co-A coupling), no gene assigned.
- ATP [cytosol] + CoA [cytosol] + Dodecanoate (n-C12:0) [periplasm] + H+ [periplasm] => AMP [cytosol] + Dodecanoyl-CoA (n-C12:0CoA) [cytosol] + H+ [cytosol] + Diphosphate [cytosol]. Fatty-acid-CoA ligase (dodecanoate transport via vectoral Co-A coupling), no gene assigned.
- ATP [cytosol] + CoA [cytosol] + H+ [periplasm] + Tetradecenoate (n-C14:1) [periplasm] => AMP [cytosol] + H+ [cytosol] + Diphosphate [cytosol] + Tetradecenoyl-CoA (n-C14:1CoA) [cytosol]. Fatty-acid-CoA ligase (tetradecenoate transport via vectoral Co-A coupling), no gene assigned.
- H2O + Tetradecenoyl-CoA (n-C14:1CoA) => CoA + H+ + Tetradecenoate (n-C14:1) in the cytosol. Fatty-acid-CoA thioesterase (tetradecenoate), no gene assigned.
- ATP [cytosol] + CoA [cytosol] + H+ [periplasm] + Octadecanoate (n-C18:0) [periplasm] => AMP [cytosol] + H+ [cytosol] + Diphosphate [cytosol] + Stearoyl-CoA (n-C18:0CoA) [cytosol]. Fatty-acid-CoA ligase (octadecanoate transport via vectoral Co-A coupling), no gene assigned.
- ATP [cytosol] + CoA [cytosol] + H+ [periplasm] + Octadecenoate (n-C18:1) [periplasm] => AMP [cytosol] + H+ [cytosol] + Octadecenoyl-CoA (n-C18:1CoA) [cytosol] + Diphosphate [cytosol]. Fatty-acid-CoA ligase (octadecenoate transport via vectoral Co-A coupling), no gene assigned.
- Acetyl-CoA + D-Glucosamine 1-phosphate => N-Acetyl-D-glucosamine 1-phosphate + CoA + H+ in the cytosol. Glucosamine-1-phosphate N-acetyltransferase (EC 2.3.1.157), no gene assigned.
- N-Acetyl-D-glucosamine 1-phosphate + H+ + UTP => Diphosphate + UDP-N-acetyl-D-glucosamine in the cytosol. UDP-N-acetylglucosamine diphosphorylase (EC 2.7.7.23), no gene assigned.
- Phosphoenolpyruvate + UDP-N-acetyl-D-glucosamine => Phosphate + UDP-N-acetyl-3-O-(1-carboxyvinyl)-D-glucosamine in the cytosol. UDP-N-acetylglucosamine 1-carboxyvinyltransferase (EC 2.5.1.7), encoded by NODE_1826_length_2471_cov_3_165977.
- H+ + NADPH + UDP-N-acetyl-3-O-(1-carboxyvinyl)-D-glucosamine => NADP+ + UDP-N-acetylmuramate in the cytosol. UDP-N-acetylenolpyruvoylglucosamine reductase (EC 1.3.1.98), encoded by NODE_1195_length_3261_cov_2_718653.
- L-Alanine + ATP + UDP-N-acetylmuramate => ADP + H+ + Phosphate + UDP-N-acetylmuramoyl-L-alanine in the cytosol. UDP-N-acetylmuramoyl-L-alanine synthetase (EC 6.3.2.8), no gene assigned.
- ATP + D-Glutamate + UDP-N-acetylmuramoyl-L-alanine => ADP + H+ + Phosphate + UDP-N-acetylmuramoyl-L-alanyl-D-glutamate in the cytosol. UDP-N-acetylmuramoyl-L-alanyl-D-glutamate synthetase (EC 6.3.2.9), no gene assigned.
- Meso-2,6-Diaminoheptanedioate + ATP + UDP-N-acetylmuramoyl-L-alanyl-D-glutamate => ADP + H+ + Phosphate + UDP-N-acetylmuramoyl-L-alanyl-D-gamma-glutamyl-meso-2,6-diaminopimelate in the cytosol. UDP-N-acetylmuramoyl-L-alanyl-D-glutamyl-meso-2,6-diaminopimelate synthetase (EC 6.3.2.13), no gene assigned.
- CTP + D-Glucose 1-phosphate + H+ <=> Diphosphate + CDP-glucose in the cytosol. Alpha-D-glucose cytidylyltransferase (EC 2.7.7.33), no gene assigned.
- CDP-glucose => H2O + CDP-4-dehydro-6-deoxy-D-glucose in the cytosol. CDP glucose 4 6 dehydratase (EC 4.2.1.45), no gene assigned.
- H+ + NADH + CDP-4-dehydro-6-deoxy-D-glucose => H2O + NAD+ + CDP-4-dehydro-3-6-dideoxy-D-glucose in the cytosol. CDP 4 dehydro 6 deoxyglucose reductase, no gene assigned.
- H+ + NADH + CDP-4-dehydro-3-6-dideoxy-D-glucose => NAD+ + CDP-abequose in the cytosol. CDP abequose synthase, no gene assigned.
- CDP-abequose + Undecaprenyl diphosphate galactose-rhamnose-mannose => CDP + H+ + Undecaprenyl diphosphate galactose-rhamnose-mannose-abequose in the cytosol. Abequosyl transferase, no gene assigned.
- Acetyl-CoA + Undecaprenyl diphosphate galactose-rhamnose-mannose-abequose => CoA + Undecaprenyl diphosphate galactose-rhamnose-mannose-abequose-acetyl in the cytosol. O-antigen Acetyl-Transferase, no gene assigned.
- DTTP + D-Glucose 1-phosphate + H+ => DTDPglucose + Diphosphate in the cytosol. Glucose-1-phosphate thymidylyltransferase (EC 2.7.7.24), encoded by NODE_2798_length_1912_cov_2_706516 or NODE_2808_length_1906_cov_1_977310.
- DTDPglucose => DTDP-4-dehydro-6-deoxy-D-glucose + H2O in the cytosol. DTDPglucose 4,6-dehydratase (EC 4.2.1.46), no gene assigned.
- DTDP-4-dehydro-6-deoxy-D-glucose => DTDP-4-dehydro-6-deoxy-L-mannose in the cytosol. DTDP-4-dehydrorhamnose 3,5-epimerase (EC 5.1.3.13), no gene assigned.
- DTDP-4-dehydro-6-deoxy-L-mannose + H+ + NADPH => DTDP-L-rhamnose + NADP+ in the cytosol. DTDP-4-dehydrorhamnose reductase (EC 1.1.1.133), no gene assigned.
- DTDP-L-rhamnose + Undecaprenyl diphosphate galactose => DTDP + H+ + Undecaprenyl diphosphate galactose-rhamnose in the cytosol. Rhamnosyl transferase, no gene assigned.
- GDP-D-mannose + Undecaprenyl diphosphate galactose-rhamnose => GDP + H+ + Undecaprenyl diphosphate galactose-rhamnose-mannose in the cytosol. Mannosyl transferase, no gene assigned.
- D-Fructose 6-phosphate + L-Glutamine => D-Glucosamine 6-phosphate + L-Glutamate in the cytosol. Glutamine-fructose-6-phosphate transaminase (EC 2.6.1.16), encoded by NODE_8959_length_1021_cov_1_934783.
- D-Glucosamine 1-phosphate <=> D-Glucosamine 6-phosphate in the cytosol. Phosphoglucosamine mutase (EC 5.4.2.10), encoded by NODE_2005_length_2333_cov_2_663740.
- D-Glutamate <=> L-Glutamate in the cytosol. Glutamate racemase (EC 5.1.1.3), encoded by NODE_436_length_6624_cov_2_550312.
- H2O + Two linked disacharide pentapeptide and tripeptide murein units (uncrosslinked, middle of chain) => D-Alanine + Two linked disacharide tetrapeptide and tripeptide murein units (uncrosslinked, middle of chain) in the extracellular space. Murein D,D-carboxypeptidase (murein5p3p) (periplasm) (EC 3.4.16.4), encoded by NODE_2552_length_2011_cov_2_038344 or NODE_4123_length_1545_cov_2_177181.
- 2 Undecaprenyl-diphospho-N-acetylmuramoyl-(N-acetylglucosamine)-L-ala-D-glu-meso-2,6-diaminopimeloyl-D-ala-D-ala => 2 H+ + Two linked disacharide pentapeptide murein units (uncrosslinked, middle of chain) + 2 Undecaprenyl diphosphate in the extracellular space. Murein polymerizing transglycosylase, encoded by NODE_3575_length_1673_cov_3_392460.
- Two linked disacharide pentapeptide murein units (uncrosslinked, middle of chain) => D-Alanine + Two disacharide linked murein units, pentapeptide crosslinked tetrapeptide (A2pm->D-ala) (middle of chain) in the extracellular space. Murein crosslinking transpeptidase 1A:(A2pm->D-ala) (periplasm), encoded by NODE_1740_length_2542_cov_2_188179 or NODE_3575_length_1673_cov_3_392460.
- H2O + Two disacharide linked murein units, pentapeptide crosslinked tetrapeptide (A2pm->D-ala) (middle of chain) => D-Alanine + Two disacharide linked murein units, tetrapeptide corsslinked tetrapeptide (A2pm->D-ala) (middle of chain) in the extracellular space. Murein D,D-carboxypeptidase (murein5px4p) (periplasm) (EC 3.4.16.4), encoded by NODE_2552_length_2011_cov_2_038344 or NODE_4123_length_1545_cov_2_177181.
- Two linked disacharide pentapeptide murein units (uncrosslinked, middle of chain) => D-Alanyl-D-alanine + Two disacharide linked murein units, pentapeptide corsslinked tripeptide (A2pm->A2pm) (middle of chain) in the extracellular space. Murein crosslinking transpeptidase 1B:(A2pm->A2pm) (periplasm), encoded by NODE_3575_length_1673_cov_3_392460.
- H2O + Two linked disacharide pentapeptide murein units (uncrosslinked, middle of chain) => D-Alanine + Two linked disacharide pentapeptide and tetrapeptide murein units (uncrosslinked, middle of chain) in the extracellular space. Murein D,D-carboxypeptidase (murein5p5p) (periplasm) (EC 3.4.16.4), encoded by NODE_2552_length_2011_cov_2_038344 or NODE_4123_length_1545_cov_2_177181.
- H2O + Two linked disacharide pentapeptide and tetrapeptide murein units (uncrosslinked, middle of chain) => D-Alanine + Two linked disacharide tetrapeptide murein units (uncrosslinked, middle of chain) in the extracellular space. Murein D,D-carboxypeptidase (murein5p4p) (periplasm) (EC 3.4.16.4), encoded by NODE_2552_length_2011_cov_2_038344 or NODE_4123_length_1545_cov_2_177181.
- Two linked disacharide pentapeptide murein units (uncrosslinked, middle of chain) + Undecaprenyl-diphospho-N-acetylmuramoyl-(N-acetylglucosamine)-L-ala-D-glu-meso-2,6-diaminopimeloyl-D-ala-D-ala => H+ + Three linked disacharide pentapeptide murein units (uncrosslinked, middle of chain) + Undecaprenyl diphosphate in the extracellular space. Murein polymerizing transglycosylase 2 (three linked units), encoded by NODE_3575_length_1673_cov_3_392460.
- Three linked disacharide pentapeptide murein units (uncrosslinked, middle of chain) => 2 D-Alanine + Three disacharide linked murein units (pentapeptide crosslinked tetrapeptide (A2pm->D-ala) tetrapeptide corsslinked tetrapeptide (A2pm->D-ala)) (middle of chain) in the extracellular space. Murein crosslinking transpeptidase 1A:(A2pm->D-ala) (periplasm), encoded by NODE_1740_length_2542_cov_2_188179 or NODE_3575_length_1673_cov_3_392460.
- H2O + Three disacharide linked murein units (pentapeptide crosslinked tetrapeptide (A2pm->D-ala) tetrapeptide corsslinked tetrapeptide (A2pm->D-ala)) (middle of chain) => D-Alanine + Three disacharide linked murein units (tetrapeptide crosslinked tetrapeptide (A2pm->D-ala) & tetrapeptide corsslinked tetrapeptide (A2pm->D-ala)) (middle of chain) in the extracellular space. Murein D,D-carboxypeptidase (murein5px4px4p) (periplasm) (EC 3.4.16.4), encoded by NODE_2552_length_2011_cov_2_038344 or NODE_4123_length_1545_cov_2_177181.
- Undecaprenyl phosphate [extracellular space] => Undecaprenyl phosphate [cytosol]. Undecaprenyl phosphate transport (external to cytoplasm), no gene assigned.
- 2 H+ + Undecaprenyl phosphate + UDPgalactose => UMP + Undecaprenyl diphosphate galactose in the cytosol. Undecaprenol-phosphate galactosephosphotransferase, no gene assigned.
- H2O + 2 NAD+ + UDPglucose => 3 H+ + 2 NADH + UDP-D-glucuronate in the cytosol. UDPglucose 6-dehydrogenase (EC 1.1.1.22), encoded by NODE_4531_length_1469_cov_2_649222.
- H2O + Undecaprenyl diphosphate => H+ + Phosphate + Undecaprenyl phosphate in the cytosol. Undecaprenyl-diphosphatase, no gene assigned.

Genes: NODE_436_length_6624_cov_2_550312, NODE_6362_length_1222_cov_2_164524, NODE_2798_length_1912_cov_2_706516, NODE_2808_length_1906_cov_1_977310, NODE_8959_length_1021_cov_1_934783, NODE_1740_length_2542_cov_2_188179, NODE_3575_length_1673_cov_3_392460, NODE_2552_length_2011_cov_2_038344, NODE_4123_length_1545_cov_2_177181, NODE_4139_length_1543_cov_2_718414, NODE_5314_length_1345_cov_1_529457, NODE_2005_length_2333_cov_2_663740, NODE_1826_length_2471_cov_3_165977, NODE_8656_length_1039_cov_2_692073, NODE_1195_length_3261_cov_2_718653, NODE_4531_length_1469_cov_2_649222, NODE_5849_length_1279_cov_2_025327

Subsystem: Cell Envelope Biosynthesis